A KEGG organism pathway
Organism: Paenibacillus polymyxa SQR-21 (Prokaryotes > Bacteria > Bacilli > Paenibacillus)
Genes are placed on KEGG's reference pathway by orthology. The organism may not use every step.

[Reaction sequence 1]
1. Acetyl-[acyl-carrier protein] + Malonyl-[acyl-carrier protein] => Acetoacetyl-[acp]. Acetyl-[acyl-carrier protein] + Malonyl-[acyl-carrier protein] <=> Acetoacetyl-[acp] + CO2 + Acyl-carrier protein (R04355, EC 2.3.1.179). Catalysed by 3-oxoacyl-[acyl-carrier-protein] synthase II: fabB (PPSQR21_000810), PPSQR21_018270, PPSQR21_019290, PPSQR21_031820.
2. Acetoacetyl-[acp] <=> (3R)-3-Hydroxybutanoyl-[acyl-carrier protein]. (3R)-3-Hydroxybutanoyl-[acyl-carrier protein] + NADP+ <=> Acetoacetyl-[acp] + NADPH + H+ (R04533, EC 1.1.1.100). Catalysed by 3-oxoacyl-[acyl-carrier protein] reductase: PPSQR21_009050, PPSQR21_019270, PPSQR21_020340, PPSQR21_026490, PPSQR21_041450, PPSQR21_050240, PPSQR21_050280.
3. (3R)-3-Hydroxybutanoyl-[acyl-carrier protein] <=> But-2-enoyl-[acyl-carrier protein]. (3R)-3-Hydroxybutanoyl-[acyl-carrier protein] <=> But-2-enoyl-[acyl-carrier protein] + H2O (R04428, EC 4.2.1.59). Catalysed by 3-hydroxyacyl-[acyl-carrier-protein] dehydratase: fabA (PPSQR21_000820), PPSQR21_046910.
4. But-2-enoyl-[acyl-carrier protein] <=> Butyryl-[acp]. Butyryl-[acp] + NAD+ <=> But-2-enoyl-[acyl-carrier protein] + NADH + H+ (R04429, EC 1.3.1.9). Catalysed by enoyl-[acyl-carrier protein] reductase I: fabI (PPSQR21_000770); enoyl-[acyl-carrier protein] reductase / trans-2-enoyl-CoA reductase (NAD+): PPSQR21_017360, PPSQR21_037240; enoyl-[acyl-carrier protein] reductase II: PPSQR21_005170. Alternatively: Butyryl-[acp] + NADP+ <=> But-2-enoyl-[acyl-carrier protein] + NADPH + H+ (R04430, EC 1.3.1.10). Catalysed by enoyl-[acyl-carrier protein] reductase I: fabI.
5. Butyryl-[acp] + Malonyl-[acyl-carrier protein] => 3-Oxohexanoyl-[acp]. Butyryl-[acp] + Malonyl-[acyl-carrier protein] <=> 3-Oxohexanoyl-[acp] + CO2 + Acyl-carrier protein (R04952, EC 2.3.1.179). Catalysed by 3-oxoacyl-[acyl-carrier-protein] synthase II: fabB, PPSQR21_018270, PPSQR21_019290, PPSQR21_031820.
6. 3-Oxohexanoyl-[acp] <=> (3R)-3-Hydroxyhexanoyl-[acyl-carrier protein]. (3R)-3-Hydroxyhexanoyl-[acyl-carrier protein] + NADP+ <=> 3-Oxohexanoyl-[acp] + NADPH + H+ (R04953, EC 1.1.1.100). Catalysed by 3-oxoacyl-[acyl-carrier protein] reductase: PPSQR21_009050, PPSQR21_019270, PPSQR21_020340, PPSQR21_026490, PPSQR21_041450, PPSQR21_050240, PPSQR21_050280.
7. (3R)-3-Hydroxyhexanoyl-[acyl-carrier protein] <=> trans-Hex-2-enoyl-[acp]. (3R)-3-Hydroxyhexanoyl-[acyl-carrier protein] <=> trans-Hex-2-enoyl-[acp] + H2O (R04954, EC 4.2.1.59). Catalysed by 3-hydroxyacyl-[acyl-carrier-protein] dehydratase: fabA, PPSQR21_046910.
8. trans-Hex-2-enoyl-[acp] <=> Hexanoyl-[acp]. Hexanoyl-[acp] + NAD+ <=> trans-Hex-2-enoyl-[acp] + NADH + H+ (R04955, EC 1.3.1.9). Catalysed by enoyl-[acyl-carrier protein] reductase I: fabI; enoyl-[acyl-carrier protein] reductase / trans-2-enoyl-CoA reductase (NAD+): PPSQR21_017360, PPSQR21_037240; enoyl-[acyl-carrier protein] reductase II: PPSQR21_005170. Alternatively: Hexanoyl-[acp] + NADP+ <=> trans-Hex-2-enoyl-[acp] + NADPH + H+ (R04956, EC 1.3.1.10). Catalysed by enoyl-[acyl-carrier protein] reductase I: fabI.
9. Hexanoyl-[acp] + Malonyl-[acyl-carrier protein] => 3-Oxooctanoyl-[acp]. Hexanoyl-[acp] + Malonyl-[acyl-carrier protein] <=> 3-Oxooctanoyl-[acp] + CO2 + Acyl-carrier protein (R04957, EC 2.3.1.179). Catalysed by 3-oxoacyl-[acyl-carrier-protein] synthase II: fabB, PPSQR21_018270, PPSQR21_019290, PPSQR21_031820.
10. 3-Oxooctanoyl-[acp] <=> (3R)-3-Hydroxyoctanoyl-[acyl-carrier protein]. (3R)-3-Hydroxyoctanoyl-[acyl-carrier protein] + NADP+ <=> 3-Oxooctanoyl-[acp] + NADPH + H+ (R04536, EC 1.1.1.100). Catalysed by 3-oxoacyl-[acyl-carrier protein] reductase: PPSQR21_009050, PPSQR21_019270, PPSQR21_020340, PPSQR21_026490, PPSQR21_041450, PPSQR21_050240, PPSQR21_050280.
11. (3R)-3-Hydroxyoctanoyl-[acyl-carrier protein] <=> trans-Oct-2-enoyl-[acp]. (3R)-3-Hydroxyoctanoyl-[acyl-carrier protein] <=> trans-Oct-2-enoyl-[acp] + H2O (R04537, EC 4.2.1.59). Catalysed by 3-hydroxyacyl-[acyl-carrier-protein] dehydratase: fabA, PPSQR21_046910.
12. trans-Oct-2-enoyl-[acp] <=> Octanoyl-[acp]. Octanoyl-[acp] + NAD+ <=> trans-Oct-2-enoyl-[acp] + NADH + H+ (R04958, EC 1.3.1.9). Catalysed by enoyl-[acyl-carrier protein] reductase I: fabI; enoyl-[acyl-carrier protein] reductase / trans-2-enoyl-CoA reductase (NAD+): PPSQR21_017360, PPSQR21_037240; enoyl-[acyl-carrier protein] reductase II: PPSQR21_005170. Alternatively: Octanoyl-[acp] + NADP+ <=> trans-Oct-2-enoyl-[acp] + NADPH + H+ (R04959, EC 1.3.1.10). Catalysed by enoyl-[acyl-carrier protein] reductase I: fabI.
13. Octanoyl-[acp] + Malonyl-[acyl-carrier protein] => 3-Oxodecanoyl-[acp]. Octanoyl-[acp] + Malonyl-[acyl-carrier protein] <=> 3-Oxodecanoyl-[acp] + CO2 + Acyl-carrier protein (R04960, EC 2.3.1.179). Catalysed by 3-oxoacyl-[acyl-carrier-protein] synthase II: fabB, PPSQR21_018270, PPSQR21_019290, PPSQR21_031820.
14. 3-Oxodecanoyl-[acp] <=> (3R)-3-Hydroxydecanoyl-[acyl-carrier protein]. (3R)-3-Hydroxydecanoyl-[acyl-carrier protein] + NADP+ <=> 3-Oxodecanoyl-[acp] + NADPH (R04534, EC 1.1.1.100). Catalysed by 3-oxoacyl-[acyl-carrier protein] reductase: PPSQR21_009050, PPSQR21_019270, PPSQR21_020340, PPSQR21_026490, PPSQR21_041450, PPSQR21_050240, PPSQR21_050280.
15. (3R)-3-Hydroxydecanoyl-[acyl-carrier protein] <=> trans-Dec-2-enoyl-[acp]. (3R)-3-Hydroxydecanoyl-[acyl-carrier protein] <=> trans-Dec-2-enoyl-[acp] + H2O (R04535, EC 4.2.1.59). Catalysed by 3-hydroxyacyl-[acyl-carrier-protein] dehydratase: fabA, PPSQR21_046910.
16. trans-Dec-2-enoyl-[acp] <=> Decanoyl-[acp]. Decanoyl-[acp] + NAD+ <=> trans-Dec-2-enoyl-[acp] + NADH + H+ (R04961, EC 1.3.1.9). Catalysed by enoyl-[acyl-carrier protein] reductase I: fabI; enoyl-[acyl-carrier protein] reductase / trans-2-enoyl-CoA reductase (NAD+): PPSQR21_017360, PPSQR21_037240; enoyl-[acyl-carrier protein] reductase II: PPSQR21_005170. Alternatively: Decanoyl-[acp] + NADP+ <=> trans-Dec-2-enoyl-[acp] + NADPH + H+ (R04962, EC 1.3.1.10). Catalysed by enoyl-[acyl-carrier protein] reductase I: fabI.
17. Decanoyl-[acp] + Malonyl-[acyl-carrier protein] => 3-Oxododecanoyl-[acp]. Decanoyl-[acp] + Malonyl-[acyl-carrier protein] <=> 3-Oxododecanoyl-[acp] + CO2 + Acyl-carrier protein (R04963, EC 2.3.1.179). Catalysed by 3-oxoacyl-[acyl-carrier-protein] synthase II: fabB, PPSQR21_018270, PPSQR21_019290, PPSQR21_031820.
18. 3-Oxododecanoyl-[acp] <=> (3R)-3-Hydroxydodecanoyl-[acyl-carrier protein]. (3R)-3-Hydroxydodecanoyl-[acyl-carrier protein] + NADP+ <=> 3-Oxododecanoyl-[acp] + NADPH + H+ (R04964, EC 1.1.1.100). Catalysed by 3-oxoacyl-[acyl-carrier protein] reductase: PPSQR21_009050, PPSQR21_019270, PPSQR21_020340, PPSQR21_026490, PPSQR21_041450, PPSQR21_050240, PPSQR21_050280.
19. (3R)-3-Hydroxydodecanoyl-[acyl-carrier protein] <=> trans-Dodec-2-enoyl-[acp]. (3R)-3-Hydroxydodecanoyl-[acyl-carrier protein] <=> trans-Dodec-2-enoyl-[acp] + H2O (R04965, EC 4.2.1.59). Catalysed by 3-hydroxyacyl-[acyl-carrier-protein] dehydratase: fabA, PPSQR21_046910.
20. trans-Dodec-2-enoyl-[acp] <=> Dodecanoyl-[acyl-carrier protein]. Dodecanoyl-[acyl-carrier protein] + NAD+ <=> trans-Dodec-2-enoyl-[acp] + NADH + H+ (R04724, EC 1.3.1.9). Catalysed by enoyl-[acyl-carrier protein] reductase I: fabI; enoyl-[acyl-carrier protein] reductase / trans-2-enoyl-CoA reductase (NAD+): PPSQR21_017360, PPSQR21_037240; enoyl-[acyl-carrier protein] reductase II: PPSQR21_005170. Alternatively: Dodecanoyl-[acyl-carrier protein] + NADP+ <=> trans-Dodec-2-enoyl-[acp] + NADPH + H+ (R04725, EC 1.3.1.10). Catalysed by enoyl-[acyl-carrier protein] reductase I: fabI.
21. Dodecanoyl-[acyl-carrier protein] + Malonyl-[acyl-carrier protein] => 3-Oxotetradecanoyl-[acp]. Dodecanoyl-[acyl-carrier protein] + Malonyl-[acyl-carrier protein] <=> 3-Oxotetradecanoyl-[acp] + CO2 + Acyl-carrier protein (R04726, EC 2.3.1.179). Catalysed by 3-oxoacyl-[acyl-carrier-protein] synthase II: fabB, PPSQR21_018270, PPSQR21_019290, PPSQR21_031820.
22. 3-Oxotetradecanoyl-[acp] <=> (3R)-3-Hydroxytetradecanoyl-[acyl-carrier protein]. (3R)-3-Hydroxytetradecanoyl-[acyl-carrier protein] + NADP+ <=> 3-Oxotetradecanoyl-[acp] + NADPH + H+ (R04566, EC 1.1.1.100). Catalysed by 3-oxoacyl-[acyl-carrier protein] reductase: PPSQR21_009050, PPSQR21_019270, PPSQR21_020340, PPSQR21_026490, PPSQR21_041450, PPSQR21_050240, PPSQR21_050280.
23. (3R)-3-Hydroxytetradecanoyl-[acyl-carrier protein] <=> trans-Tetradec-2-enoyl-[acp]. (3R)-3-Hydroxytetradecanoyl-[acyl-carrier protein] <=> trans-Tetradec-2-enoyl-[acp] + H2O (R04568, EC 4.2.1.59). Catalysed by 3-hydroxyacyl-[acyl-carrier-protein] dehydratase: fabA, PPSQR21_046910.
24. trans-Tetradec-2-enoyl-[acp] <=> Tetradecanoyl-[acp]. Tetradecanoyl-[acp] + NAD+ <=> trans-Tetradec-2-enoyl-[acp] + NADH + H+ (R04966, EC 1.3.1.9). Catalysed by enoyl-[acyl-carrier protein] reductase I: fabI; enoyl-[acyl-carrier protein] reductase / trans-2-enoyl-CoA reductase (NAD+): PPSQR21_017360, PPSQR21_037240; enoyl-[acyl-carrier protein] reductase II: PPSQR21_005170. Alternatively: Tetradecanoyl-[acp] + NADP+ <=> trans-Tetradec-2-enoyl-[acp] + NADPH + H+ (R04967, EC 1.3.1.10). Catalysed by enoyl-[acyl-carrier protein] reductase I: fabI.
25. Tetradecanoyl-[acp] + Malonyl-[acyl-carrier protein] => 3-Oxohexadecanoyl-[acp]. Tetradecanoyl-[acp] + Malonyl-[acyl-carrier protein] <=> 3-Oxohexadecanoyl-[acp] + CO2 + Acyl-carrier protein (R04968, EC 2.3.1.179). Catalysed by 3-oxoacyl-[acyl-carrier-protein] synthase II: fabB, PPSQR21_018270, PPSQR21_019290, PPSQR21_031820.
26. 3-Oxohexadecanoyl-[acp] <=> (3R)-3-Hydroxypalmitoyl-[acyl-carrier protein]. (3R)-3-Hydroxypalmitoyl-[acyl-carrier protein] + NADP+ <=> 3-Oxohexadecanoyl-[acp] + NADPH + H+ (R04543, EC 1.1.1.100). Catalysed by 3-oxoacyl-[acyl-carrier protein] reductase: PPSQR21_009050, PPSQR21_019270, PPSQR21_020340, PPSQR21_026490, PPSQR21_041450, PPSQR21_050240, PPSQR21_050280.
27. (3R)-3-Hydroxypalmitoyl-[acyl-carrier protein] <=> trans-Hexadec-2-enoyl-[acp]. (3R)-3-Hydroxypalmitoyl-[acyl-carrier protein] <=> trans-Hexadec-2-enoyl-[acp] + H2O (R04544, EC 4.2.1.59). Catalysed by 3-hydroxyacyl-[acyl-carrier-protein] dehydratase: fabA, PPSQR21_046910.
28. trans-Hexadec-2-enoyl-[acp] <=> Hexadecanoyl-[acp]. Hexadecanoyl-[acp] + NAD+ <=> trans-Hexadec-2-enoyl-[acp] + NADH + H+ (R04969, EC 1.3.1.9). Catalysed by enoyl-[acyl-carrier protein] reductase I: fabI; enoyl-[acyl-carrier protein] reductase / trans-2-enoyl-CoA reductase (NAD+): PPSQR21_017360, PPSQR21_037240; enoyl-[acyl-carrier protein] reductase II: PPSQR21_005170. Alternatively: Hexadecanoyl-[acp] + NADP+ <=> trans-Hexadec-2-enoyl-[acp] + NADPH + H+ (R04970, EC 1.3.1.10). Catalysed by enoyl-[acyl-carrier protein] reductase I: fabI.

[Reaction sequence 2 (genes listed for only part of it)]
1. Acetyl-CoA <=> Malonyl-CoA. ATP + Acetyl-CoA + HCO3- <=> ADP + Orthophosphate + Malonyl-CoA (R00742, EC 6.4.1.2). Catalysed by acetyl-CoA carboxylase, biotin carboxylase subunit: PPSQR21_030040; acetyl-CoA carboxylase carboxyl transferase subunit alpha: accA (PPSQR21_016630); acetyl-CoA carboxylase carboxyl transferase subunit beta: accD (PPSQR21_016620); acetyl-CoA carboxylase biotin carboxyl carrier protein: accB (PPSQR21_030050).
2. Malonyl-CoA => Malonyl-[acyl-carrier protein]. Malonyl-CoA + Acyl-carrier protein <=> CoA + Malonyl-[acyl-carrier protein] (R01626, EC 2.3.1.39). Catalysed by [acyl-carrier-protein] S-malonyltransferase: fabD (PPSQR21_009710), PPSQR21_011660, PPSQR21_019260.
3. From the substrate of step 1: Acetyl-CoA => Acetyl-[acyl-carrier protein]. Reaction R01624. No gene is listed for this step.
4. Acetyl-[acyl-carrier protein] + Malonyl-[acyl-carrier protein] => Acetoacetyl-[acp]. Reaction R04355 (fabB, PPSQR21_018270, PPSQR21_019290, PPSQR21_031820), as in step 1 of reaction sequence 1.
  Alternative to steps 3-4: Acetyl-CoA + Malonyl-[acyl-carrier protein] => Acetoacetyl-[acp]. Acetyl-CoA + Malonyl-[acyl-carrier protein] <=> Acetoacetyl-[acp] + CoA + CO2 (R10707, EC 2.3.1.180). Catalysed by 3-oxoacyl-[acyl-carrier-protein] synthase III: fabH (PPSQR21_008150), PPSQR21_019250, PPSQR21_032990.

[Further reactions]
  Hexadecanoic acid => Palmitoyl-CoA. ATP + Hexadecanoic acid + CoA <=> AMP + Palmitoyl-CoA + Diphosphate (R01280, EC 6.2.1.3). Catalysed by long-chain-fatty-acid---CoA ligase: caiC (PPSQR21_000780).
  Acyl-[acyl-carrier protein] + Malonyl-[acyl-carrier protein] => 3-Oxoacyl-[acyl-carrier protein]. Acyl-[acyl-carrier protein] + Malonyl-[acyl-carrier protein] <=> 3-Oxoacyl-[acyl-carrier protein] + CO2 + Acyl-carrier protein (R02768, EC 2.3.1.179). Catalysed by 3-oxoacyl-[acyl-carrier-protein] synthase II: fabB, PPSQR21_018270, PPSQR21_019290, PPSQR21_031820.
  3-Oxoacyl-[acyl-carrier protein] <=> (3R)-3-Hydroxyacyl-[acyl-carrier protein]. (3R)-3-Hydroxyacyl-[acyl-carrier protein] + NADP+ <=> 3-Oxoacyl-[acyl-carrier protein] + NADPH + H+ (R02767, EC 1.1.1.100). Catalysed by 3-oxoacyl-[acyl-carrier protein] reductase: PPSQR21_009050, PPSQR21_019270, PPSQR21_020340, PPSQR21_026490, PPSQR21_041450, PPSQR21_050240, PPSQR21_050280.
  (3R)-3-Hydroxyacyl-[acyl-carrier protein] <=> trans-2,3-Dehydroacyl-[acyl-carrier protein]. (3R)-3-Hydroxyacyl-[acyl-carrier protein] <=> trans-2,3-Dehydroacyl-[acyl-carrier protein] + H2O (R10208, EC 4.2.1.59). Catalysed by 3-hydroxyacyl-[acyl-carrier-protein] dehydratase: fabA, PPSQR21_046910.
  trans-2,3-Dehydroacyl-[acyl-carrier protein] <=> Acyl-[acyl-carrier protein]. Acyl-[acyl-carrier protein] + NAD+ <=> trans-2,3-Dehydroacyl-[acyl-carrier protein] + NADH + H+ (R01403, EC 1.3.1.9). Catalysed by enoyl-[acyl-carrier protein] reductase I: fabI; enoyl-[acyl-carrier protein] reductase / trans-2-enoyl-CoA reductase (NAD+): PPSQR21_017360, PPSQR21_037240; enoyl-[acyl-carrier protein] reductase II: PPSQR21_005170.
  trans-2,3-Dehydroacyl-[acyl-carrier protein] <=> Acyl-[acyl-carrier protein]. Acyl-[acyl-carrier protein] + NADP+ <=> trans-2,3-Dehydroacyl-[acyl-carrier protein] + NADPH + H+ (R01404, EC 1.3.1.10). Catalysed by enoyl-[acyl-carrier protein] reductase I: fabI.
  Hexadecanoyl-[acp] + Malonyl-[acyl-carrier protein] => 3-Oxostearoyl-[acp]. Hexadecanoyl-[acp] + Malonyl-[acyl-carrier protein] <=> 3-Oxostearoyl-[acp] + Acyl-carrier protein + CO2 (R07762, EC 2.3.1.179). Catalysed by 3-oxoacyl-[acyl-carrier-protein] synthase II: fabB, PPSQR21_018270, PPSQR21_019290, PPSQR21_031820.
  3-Oxostearoyl-[acp] <=> (3R)-3-Hydroxyoctadecanoyl-[acyl-carrier protein]. 3-Oxostearoyl-[acp] + NADPH + H+ <=> (3R)-3-Hydroxyoctadecanoyl-[acyl-carrier protein] + NADP+ (R07763, EC 1.1.1.100). Catalysed by 3-oxoacyl-[acyl-carrier protein] reductase: PPSQR21_009050, PPSQR21_019270, PPSQR21_020340, PPSQR21_026490, PPSQR21_041450, PPSQR21_050240, PPSQR21_050280.
  (3R)-3-Hydroxyoctadecanoyl-[acyl-carrier protein] <=> (2E)-Octadecenoyl-[acp]. (3R)-3-Hydroxyoctadecanoyl-[acyl-carrier protein] <=> (2E)-Octadecenoyl-[acp] + H2O (R07764, EC 2.3.1.-, 4.2.1.-). Catalysed by 3-hydroxyacyl-[acyl-carrier-protein] dehydratase: fabA, PPSQR21_046910.
  (2E)-Octadecenoyl-[acp] <=> Octadecanoyl-[acyl-carrier protein]. (2E)-Octadecenoyl-[acp] + NADH + H+ <=> Octadecanoyl-[acyl-carrier protein] + NAD+ (R07765, EC 1.3.1.9). Catalysed by enoyl-[acyl-carrier protein] reductase I: fabI; enoyl-[acyl-carrier protein] reductase II: PPSQR21_005170.
  Long-chain fatty acid => Long-chain acyl-CoA. ATP + Long-chain fatty acid + CoA <=> AMP + Diphosphate + Long-chain acyl-CoA (R00390, EC 6.2.1.3). Catalysed by long-chain-fatty-acid---CoA ligase: caiC.

[Other genes on the map]
  acpP (PPSQR21_019280): acyl carrier protein [K02078]

This pathway is Fatty acid biosynthesis - Paenibacillus polymyxa SQR-21.
KEGG pathway ppq00061
Class: Metabolism > Lipid metabolism

[Modules complete in this genome]
  beta-Oxidation, acyl-CoA synthesis (M00086)
  Fatty acid biosynthesis, initiation (M00082)
  Fatty acid biosynthesis, elongation (M00083)
